Cardiolipin Biosynthesis CL(18:2(9Z,12Z)/20:2(11Z,14Z)/20:5(5Z,8Z,11Z,14Z,17Z)/22:5(4Z,7Z,10Z,13Z,16Z)) (SMP0658028)

Organism: Rattus norvegicus
Category: Metabolite Pathway / Metabolic

Summary:
Cardiolipin (CL) is an important component of the inner mitochondrial membrane where it constitutes about 20% of the total lipid composition. It is essential for the optimal function of numerous enzymes that are involved in mitochondrial energy metabolism (Wikipedia). Cardiolipin biosynthesis occurs mainly in the mitochondria, but there also exists an alternative synthesis route for CDP-diacylglycerol that takes place in the endoplasmic reticulum. This second route may supplement this pathway. All membrane-localized enzymes are coloured dark green in the image. First, dihydroxyacetone phosphate (or glycerone phosphate) from glycolysis is used by the cytosolic enzyme glycerol-3-phosphate dehydrogenase [NAD(+)] to synthesize sn-glycerol 3-phosphate. Second, the mitochondrial outer membrane enzyme glycerol-3-phosphate acyltransferase esterifies an acyl-group to the sn-1 position of sn-glycerol 3-phosphate to form 1-acyl-sn-glycerol 3-phosphate (lysophosphatidic acid or LPA). Third, the enzyme 1-acyl-sn-glycerol-3-phosphate acyltransferase converts LPA into phosphatidic acid (PA or 1,2-diacyl-sn-glycerol 3-phosphate) by esterifying an acyl-group to the sn-2 position of the glycerol backbone. PA is then transferred to the inner mitochondrial membrane to continue cardiolipin synthesis. Fourth, magnesium-dependent phosphatidate cytidylyltransferase catalyzes the conversion of PA into CDP-diacylglycerol. Fifth, CDP-diacylglycerol--glycerol-3-phosphate 3-phosphatidyltransferase synthesizes phosphatidylglycerophosphate (PGP). Sixth, phosphatidylglycerophosphatase and protein-tyrosine phosphatase dephosphorylates PGP to form phosphatidylglycerol (PG). Last, cardiolipin synthase catalyzes the synthesis of cardiolipin by transferring a phosphatidyl group from a second CDP-diacylglycerol to PG. It requires a divalent metal cation cofactor.

References:
PMID 15057822, PMID 22673903, PMID 15489334, PMID 15632090